AGORA2 Salmonella enterica subsp enterica serovar Agona str 72 A 52: Aminobenzoate degradation
Organism: Salmonella enterica subsp enterica serovar Agona str 72 A 52
9 reactions and 11 genes.

1. 4 hydroxybenzoate carboxy lyase phenol forming (4HBZCL)
   4-hydroxybenzoate + H+ <=> CO2 + Phenol  (cytosol)
   Genes: SA72_RS16190

2. Aryl dialkyl phosphate hydrolase (ADAPH)
   Aryl dialkyl phosphate + H2O <=> Dialkyl phosphate + H+ + Phenol  (cytosol)
   Genes: SA72_RS19740 or WP_001079739.1

3. 4-Nitrophenyl phosphate phosphohydrolase (4NTPPH2), EC 3.1.3.1, 3.1.3.2, 3.1.3.41
   4-nitrophenyl phosphate(2-) + H2O => H+ + phosphate + 4-Hydroxynitrobenzene, p-Nitrophenol  (cytosol)
   Genes: WP_000985574.1 or WP_000217910.1

4. ATP:anthranilate N-adenylyltransferase (AAT)
   anthranilate + ATP <=> N-Adenylylanthranilate + Diphosphate  (cytosol)
   Genes: SA72_RS27390

5. 4-aminobenzoate,NADPH:oxygen oxidoreductase (1-hydroxylating, decarboxylating) (ABZOOR)
   4-Aminobenzoate + 2 H+ + NADPH + O2 => 4-Aminophenol + CO2 + H2O + NADP+  (cytosol)
   Genes: SA72_RS16995

6. 4-aminobenzoate,NADH:oxygen oxidoreductase (1-hydroxylating, decarboxylating) (ABZOR)
   4-Aminobenzoate + 2 H+ + NADH + O2 => 4-Aminophenol + CO2 + H2O + NAD+  (cytosol)
   Genes: SA72_RS16995

7. Acylamide aminohydrolase (BZAMAH), EC 3.5.1.4
   Benzamide + H2O => benzoate + Ammonium  (cytosol)
   Genes: SA72_RS21175

8. Dihydrophloroglucinol hydrolase (DHPGH)
   Dihydrophloroglucinol + H2O <=> 3-Hydroxy-5-oxohexanoate + H+  (cytosol)
   Genes: WP_001098923.1 or SA72_RS13255

9. Mandelonitrile benzaldehyde-lyase (MNBZALDL)
   Benzaldehyde cyanohydrin <=> Benzaldehyde + hydrogen cyanide  (cytosol)
   Genes: WP_001186148.1

Genes: SA72_RS16190, WP_000985574.1, WP_000217910.1, SA72_RS27390, SA72_RS16995, SA72_RS19740, WP_001079739.1, SA72_RS21175, WP_001098923.1, SA72_RS13255, WP_001186148.1